Purine metabolism in Saccharomyces cerevisiae S288C
Subsystem of The Consensus Genome-Scale Metabolic Model of Yeast (saranicolesousa/S4WC), a genome-scale metabolic model of Saccharomyces cerevisiae S288C. It holds 97 reactions and 57 genes.

1. 3',5'-cyclic-nucleotide phosphodiesterase, EC 3.1.4.53
   3',5'-cyclic dAMP + H2O → dAMP + H+  (cytoplasm)
   Genes: PDE2 [YOR360C]

2. 5'-nucleotidase (dAMP)
   dAMP + H2O → 2'-deoxyadenosine + phosphate  (cytoplasm)
   Genes: YGK1 [YGL101W] or YBR242W

3. deoxyadenosine deaminase, EC 3.5.4.2
   2'-deoxyadenosine + H+ + H2O → 2'-deoxyinosine + ammonium  (cytoplasm)
   Genes: AAH1 [YNL141W]

4. deoxyadenylate kinase
   ATP + dAMP ⇌ ADP + dADP  (cytoplasm)
   Genes: FAP7 [YDL166C]

5. guanylate kinase (GMP:dATP), EC 2.7.4.8
   dATP + GMP ⇌ dADP + GDP  (cytoplasm)
   Genes: GUK1 [YDR454C]

6. nucleoside diphosphate kinase, EC 2.7.4.6
   ATP + dADP → ADP + dATP  (cytoplasm)
   Genes: YNK1 [YKL067W]

7. dATP deamination
   dATP + H+ + H2O → ammonium + dITP  (cytoplasm)

8. nucleoside diphosphate kinase, EC 2.7.4.6
   ATP + dIDP ⇌ ADP + dITP  (cytoplasm)
   Genes: YNK1 [YKL067W]

9. Inosine triphosphate pyrophosphatase (ITPase) (Inosine triphosphatase) (EC 3.6.1.9) (Hydroxylaminopurine sensitivity protein 1) (Non-canonical purine NTP pyrophosphatase) (Non-standard purine NTP pyrophosphatase) (Nucleoside-triphosphate diphosphatase) (Nucleoside-triphosphate pyrophosphatase) (NTPase)
   dATP + H2O → dAMP + diphosphate + H+  (cytoplasm)
   Genes: HAM1 [YJR069C]
   Note: added after new annotation (PR #142)

10. Endopolyphosphatase (EC 3.6.1.10) (Deoxyadenosine triphosphate phosphohydrolase) (dATP phosphohydrolase) (EC 3.6.1.-) (Exopolyphosphatase) (EC 3.6.1.11) (Phosphate metabolism protein 5)
   dATP + H2O → dADP + H+ + phosphate  (cytoplasm)
   Genes: PPN1 [YDR452W]
   Note: added after new annotation (PR #142)

11. dADP deamination
   dADP + H+ + H2O → ammonium + dIDP  (cytoplasm)

12. 3',5'-cyclic-nucleotide phosphodiesterase, EC 3.1.4.53
   3',5'-cyclic IMP + H2O → H+ + IMP  (cytoplasm)
   Genes: PDE2 [YOR360C]

13. 5'-nucleotidase (IMP), EC 3.1.3.99
   H2O + IMP → inosine + phosphate  (cytoplasm)
   Genes: ISN1 [YOR155C]
   Evidence: PMID 12735798

14. inosine phosphorylase, EC 2.4.2.1
   inosine + phosphate ⇌ alpha-D-ribose 1-phosphate(2-) + hypoxanthine  (cytoplasm)
   Genes: PNP1 [YLR209C]
   Evidence: PMID 23670538

15. guanosine phosphorylase, EC 2.4.2.1
   guanosine + phosphate ⇌ alpha-D-ribose 1-phosphate(2-) + guanine  (cytoplasm)
   Genes: PNP1 [YLR209C]
   Evidence: PMID 23670538

16. adenosine phosphorylase, EC 2.4.2.1
   adenosine + phosphate ⇌ adenine + alpha-D-ribose 1-phosphate(2-)  (cytoplasm)
   Genes: PNP1 [YLR209C]
   Note: New rxns from databases curation (PR #304)

17. adenine deaminase, EC 3.5.4.2
   adenine + H+ + H2O → ammonium + hypoxanthine  (cytoplasm)
   Genes: AAH1 [YNL141W]

18. hypoxanthine phosphoribosyltransferase (Hypoxanthine), EC 2.4.2.8
   hypoxanthine + PRPP → diphosphate + IMP  (cytoplasm)
   Genes: HPT1 [YDR399W]

19. adenylosuccinate synthase, EC 6.3.4.4
   GTP + IMP + L-aspartate → adenylo-succinate + GDP + 2 H+ + phosphate  (cytoplasm)
   Genes: ADE12 [YNL220W]

20. adenylosuccinate lyase, EC 4.3.2.2
   adenylo-succinate ⇌ AMP + fumarate  (cytoplasm)
   Genes: ADE13 [YLR359W]

21. IMP dehydrogenase, EC 1.1.1.205
   H2O + IMP + NAD → H+ + NADH + xanthosine-5-phosphate  (cytoplasm)
   Genes: IMD2 [YHR216W] or IMD3 [YLR432W] or IMD4 [YML056C]
   Evidence: PMID 11003640

22. GMP synthase, EC 6.3.5.2
   ATP + H2O + L-glutamine + xanthosine-5-phosphate → AMP + diphosphate + GMP + 2 H+ + L-glutamate  (cytoplasm)
   Genes: GUA1 [YMR217W]

23. guanylate kinase, EC 2.7.4.8
   ATP + GMP → ADP + GDP  (cytoplasm)
   Genes: GUK1 [YDR454C]

24. 5'-nucleotidase (GMP)
   GMP + H2O → guanosine + phosphate  (cytoplasm)
   Genes: PHM8 [YER037W]
   Evidence: PMID 23670538

25. guanosine kinase
   ATP + guanosine → ADP + GMP + H+  (cytoplasm)

26. 5'-nucleotidase (XMP)
   H2O + xanthosine-5-phosphate → phosphate + xanthosine  (cytoplasm)

27. inosine monophosphate cyclohydrolase, EC 2.1.2.3, 3.5.4.10
   phosphoribosyl-formamido-carboxamide ⇌ H2O + IMP  (cytoplasm)
   Genes: ADE16 [YLR028C] or ADE17 [YMR120C]

28. adenine phosphoribosyltransferase, EC 2.4.2.7
   adenine + PRPP → AMP + diphosphate  (cytoplasm)
   Genes: APT2 [YDR441C] or APT1 [YML022W]
   Evidence: PMID 9864350

29. guanine deaminase, EC 3.5.4.3
   guanine + H+ + H2O → 9H-xanthine + ammonium  (cytoplasm)
   Genes: GUD1 [YDL238C]
   Evidence: PMID 15565584

30. xanthine phosphoribosyltransferase, EC 2.4.2.-
   9H-xanthine + PRPP → diphosphate + xanthosine-5-phosphate  (cytoplasm)
   Genes: XPT1 [YJR133W]

31. guanine phosphoribosyltransferase, EC 2.4.2.8
   guanine + PRPP → diphosphate + GMP  (cytoplasm)
   Genes: HPT1 [YDR399W]

32. deoxyguanosine phosphorylase, EC 2.4.2.1
   2'-deoxyguanosine + phosphate ⇌ guanine + 2-deoxy-D-ribose 1-phosphate  (cytoplasm)
   Genes: PNP1 [YLR209C]
   Note: New rxns from databases curation (PR #304)

33. insosine kinase
   ATP + inosine → ADP + H+ + IMP  (cytoplasm)

34. 3',5'-cyclic-nucleotide phosphodiesterase, EC 3.1.4.53
   3',5'-cyclic CMP + H2O → CMP + H+  (cytoplasm)
   Genes: PDE2 [YOR360C]

35. adenosine monophosphate deaminase, EC 3.5.4.6
   AMP + H+ + H2O → ammonium + IMP  (cytoplasm)
   Genes: AMD1 [YML035C]

36. adenylate cyclase, EC 4.6.1.1
   ATP → 3',5'-cyclic AMP + diphosphate  (cytoplasm)
   Genes: CYR1 [YJL005W]

37. 3',5'-cyclic-nucleotide phosphodiesterase, EC 3.1.4.17, 3.1.4.53
   3',5'-cyclic AMP + H2O → AMP + H+  (cytoplasm)
   Genes: PDE1 [YGL248W] or PDE2 [YOR360C]

38. adenylate kinase, EC 2.7.4.3
   AMP + ATP → 2 ADP  (cytoplasm)
   Genes: FAP7 [YDL166C] or ADK1 [YDR226W]

39. adenylate kinase, EC 2.7.4.10
   AMP + ATP → 2 ADP  (mitochondrion)
   Genes: ADK2 [YER170W]

40. adenylate kinase (GTP), EC 2.7.4.10
   AMP + GTP ⇌ ADP + GDP  (mitochondrion)
   Genes: ADK2 [YER170W]

41. allantoinase, reaction, EC 3.5.2.5
   allantoin + H2O ⇌ allantoate + H+  (cytoplasm)
   Genes: DAL1 [YIR027C]
   Evidence: PMID 4604238

42. allantoate amidinohydrolase, EC 3.5.3.4
   allantoate + H2O ⇌ urea + ureidoglycolic acid  (cytoplasm)
   Genes: DAL2 [YIR029W]
   Evidence: PMID 4604238
   Note: KEGG ID curated (PR #220)

43. ureidoglycolate hydrolase, EC 4.3.2.3
   2 H+ + H2O + ureidoglycolic acid → 2 ammonium + CO2 + glyoxylate  (cytoplasm)
   Genes: DAL3 [YIR032C]
   Evidence: PMID 1776360

44. ureidoglycolate hydrolase, EC 4.3.2.3
   ureidoglycolic acid → glyoxylate + urea  (cytoplasm)
   Genes: DAL3 [YIR032C]
   Note: New rxns from databases curation (PR #304)

45. ATP adenylyltransferase, EC 2.7.7.5, 2.7.7.53
   ADP + ATP + H+ → P(1),P(4)-bis(5'-adenosyl) tetraphosphate + phosphate  (cytoplasm)
   Genes: APA2 [YDR530C]

46. Ap4A hydrolase, EC 3.6.1.29
   H2O + P(1),P(4)-bis(5'-adenosyl) tetraphosphate ⇌ 2 ADP + 2 H+  (cytoplasm)
   Genes: HNT2 [YDR305C]

47. ATP adenylyltransferase, EC 2.7.7.53
   ADP + GTP + H+ → P1-(5'-adenosyl),P4-(5'-guanosyl) tetraphosphate + phosphate  (cytoplasm)
   Genes: APA1 [YCL050C]

48. ATP adenylyltransferase, EC 2.7.7.53
   GDP + GTP + H+ → P(1),P(4)-bis(5'-guanosyl) tetraphosphate + phosphate  (cytoplasm)
   Genes: APA1 [YCL050C]

49. nucleoside diphosphatase, EC 3.6.1.5
   ADP + H2O → AMP + H+ + phosphate  (cytoplasm)
   Genes: YND1 [YER005W]
   Evidence: PMID 10409709

50. nucleoside diphosphatase, EC 3.6.1.5
   GDP + H2O → GMP + H+ + phosphate  (cytoplasm)
   Genes: YND1 [YER005W]
   Evidence: PMID 10409709

51. nucleoside diphosphate kinase, EC 2.7.4.6
   ATP + GDP → ADP + GTP  (cytoplasm)
   Genes: YNK1 [YKL067W]

52. nucleoside triphosphatase, EC 3.6.1.5
   GTP + H2O → GDP + H+ + phosphate  (cytoplasm)
   Genes: FUN12 [YAL035W] or DNM1 [YLL001W] or YND1 [YER005W]
   Evidence: PMID 10409709

53. nucleoside-diphosphatase (GDP), Golgi, EC 3.6.1.42
   GDP + H2O → GMP + H+ + phosphate  (Golgi)
   Genes: GDA1 [YEL042W]

54. phosphoribosylpyrophosphate amidotransferase, EC 2.4.2.14
   H2O + L-glutamine + PRPP → 5-phosphoribosylamine + diphosphate + L-glutamate  (cytoplasm)
   Genes: ADE4 [YMR300C]

55. phosphoribosylglycinamidine synthetase, EC 6.3.3.1, 6.3.4.13
   5-phosphoribosylamine + ATP + L-glycine → 5-phospho-ribosyl-glycineamide + ADP + H+ + phosphate  (cytoplasm)
   Genes: ADE57 [YGL234W]

56. glycinamide ribotide transformylase, EC 2.1.2.2
   10-formyl-THF + 5-phospho-ribosyl-glycineamide → 5'-phosphoribosyl-N-formylglycineamide + H+ + THF  (cytoplasm)
   Genes: ADE8 [YDR408C]

57. 5'-phosphoribosylformyl glycinamidine synthetase, EC 6.3.5.3
   5'-phosphoribosyl-N-formylglycineamide + ATP + H2O + L-glutamine → 5'-phosphoribosyl-N-formylglycineamidine + ADP + H+ + L-glutamate + phosphate  (cytoplasm)
   Genes: ADE6 [YGR061C]

58. phopshoribosylaminoimidazole synthetase, EC 6.3.3.1, 6.3.4.13
   5'-phosphoribosyl-N-formylglycineamidine + ATP → 5'-phosphoribosyl-5-aminoimidazole + ADP + H+ + phosphate  (cytoplasm)
   Genes: ADE57 [YGL234W]
   Note: MetaNetX ID curated (PR #220) | alternative MetaNetX ID MNXR108734 (PR #220) | model.S(601,678) curated (PR #222)

59. phosphoribosylaminoimidazole-carboxylase, EC 4.1.1.21
   5'-phosphoribosyl-5-aminoimidazole + CO2 → H+ + phosphoribosyl-carboxy-aminoimidazole  (cytoplasm)
   Genes: ADE2 [YOR128C]
   Note: alternative MetaNetX ID MNXR136160 (PR #220) | KEGG ID curated (PR #220) | alternative KEGG ID "R07404, R7405" (PR #220) | model.S(288,700) curated (PR #222) | model.S(324,700) curated (PR #222) | model.S(610,700) curated (PR #222) | model.S(1035,700) curated (PR #222)

60. phosphoribosyl amino imidazolesuccinocarbozamide synthetase, EC 6.3.2.6
   ATP + L-aspartate + phosphoribosyl-carboxy-aminoimidazole → 5'-phosphoribosyl-4-(N-succinocarboxamide)-5-aminoimidazole + ADP + 2 H+ + phosphate  (cytoplasm)
   Genes: ADE1 [YAR015W]
   Note: model.S(601,697) curated (PR #222)

61. adenylosuccinate lyase (AICAR), EC 4.3.2.2
   5'-phosphoribosyl-4-(N-succinocarboxamide)-5-aminoimidazole → AICAR + fumarate  (cytoplasm)
   Genes: ADE13 [YLR359W]

62. phosphoribosylaminoimidazolecarboxamide formyltransferase, EC 2.1.2.3, 3.5.4.10
   10-formyl-THF + AICAR ⇌ phosphoribosyl-formamido-carboxamide + THF  (cytoplasm)
   Genes: ADE16 [YLR028C] or ADE17 [YMR120C]

63. guanosine phosphorylase, EC 2.4.2.1
   guanosine + phosphate ⇌ alpha-D-ribose 1-phosphate(2-) + guanine  (mitochondrion)
   Genes: PNP1 [YLR209C]
   Evidence: PMID 23670538

64. ribonucleoside-triphosphate reductase (ATP)
   ATP + H+ + TRX1 → dATP + H2O + TRX1 disulphide  (cytoplasm)
   Genes: TRX2 [YGR209C]
   Note: alternative MetaNetX ID MNXR137376 (PR #220) | model.S(601,741) curated (PR #222)

65. ribonucleoside-triphosphate reductase (GTP)
   GTP + H+ + TRX1 → dGTP + H2O + TRX1 disulphide  (cytoplasm)
   Genes: TRX2 [YGR209C]
   Note: alternative MetaNetX ID MNXR137377 (PR #220) | model.S(601,743) curated (PR #222)

66. nucleoside-triphosphatase (dGTP)
   dGTP + H2O → dGDP + H+ + phosphate  (cytoplasm)

67. deoxyguanylate kinase (dGMP:ATP), EC 2.7.4.8
   ATP + dGMP ⇌ ADP + dGDP  (cytoplasm)
   Genes: GUK1 [YDR454C]

68. nucleoside diphosphate kinase, EC 2.7.4.6
   ATP + dGDP → ADP + dGTP  (cytoplasm)
   Genes: YNK1 [YKL067W]

69. 2'-Deoxyguanosine 5'-triphosphate diphosphohydrolase, EC 3.6.1.9
   dGTP + H2O → dGMP + diphosphate + H+  (cytoplasm)
   Genes: HAM1 [YJR069C]
   Note: added after new annotation (PR #142)

70. 5'-nucleotidase (dGMP)
   dGMP + H2O → 2'-deoxyguanosine + phosphate  (cytoplasm)
   Genes: YGK1 [YGL101W] or YBR242W

71. nucleoside-diphosphatase (dGDP)
   dGDP + H2O → dGMP + H+ + phosphate  (cytoplasm)

72. ribonucleotide reductase, EC 1.17.4.1
   ADP + H+ + TRX1 → dADP + H2O + TRX1 disulphide  (cytoplasm)
   Genes: RNR1 [YER070W] or RNR4 [YGR180C] or RNR3 [YIL066C] or RNR2 [YJL026W]
   Note: alternative MetaNetX ID MNXR137337 (PR #220) | model.S(601,745) curated (PR #222)

73. ribonucleotide reductase, EC 1.17.4.1
   ADP + H+ + TRX1 → dADP + H2O + TRX1 disulphide  (nucleus)
   Genes: RNR1 [YER070W] or RNR4 [YGR180C] or RNR3 [YIL066C] or RNR2 [YJL026W]
   Note: alternative MetaNetX ID MNXR137337 (PR #220) | model.S(607,746) curated (PR #222)

74. ribonucleotide reductase, EC 1.17.4.1
   GDP + H+ + TRX1 → dGDP + H2O + TRX1 disulphide  (cytoplasm)
   Genes: RNR1 [YER070W] or RNR4 [YGR180C] or RNR3 [YIL066C] or RNR2 [YJL026W]
   Note: alternative MetaNetX ID MNXR137338 (PR #220) | model.S(601,749) curated (PR #222)

75. ribonucleotide reductase, EC 1.17.4.1
   GDP + H+ + TRX1 → dGDP + H2O + TRX1 disulphide  (nucleus)
   Genes: RNR1 [YER070W] or RNR4 [YGR180C] or RNR3 [YIL066C] or RNR2 [YJL026W]
   Note: alternative MetaNetX ID MNXR137338 (PR #220) | model.S(607,750) curated (PR #222)

76. 5'-nucleotidase (AMP)
   AMP + H2O → adenosine + phosphate  (cytoplasm)

77. adenosine deaminase, EC 3.5.4.2
   adenosine + H+ + H2O → ammonium + inosine  (cytoplasm)
   Genes: AAH1 [YNL141W]

78. adenosine kinase, EC 2.7.1.20
   adenosine + ATP → ADP + AMP + H+  (cytoplasm)
   Genes: ADO1 [YJR105W]

79. ATP deamination
   ATP + H+ + H2O → ammonium + ITP  (cytoplasm)

80. nucleoside triphosphatase, EC 3.6.1.5
   H2O + ITP → H+ + IDP + phosphate  (cytoplasm)
   Genes: HAM1 [YJR069C]

81. nucleoside diphosphatase, EC 3.6.1.5
   H2O + IDP → H+ + IMP + phosphate  (cytoplasm)
   Genes: YND1 [YER005W]

82. nucleoside diphosphate kinase, EC 2.7.4.6
   ATP + IDP → ADP + ITP  (cytoplasm)
   Genes: YNK1 [YKL067W]

83. ADP deamination
   ADP + H+ + H2O → ammonium + IDP  (cytoplasm)

84. ADP-ribose 1''-phosphate phosphatase (EC 3.1.3.84) (EC 3.2.2.-) ([Protein ADP-ribosylglutamate] hydrolase)
   H2O + ADP-D-ribose 1''-phosphate ⇌ phosphate + ADP-ribose  (cytoplasm)
   Genes: POA1 [YBR022W] or PDL32 [YMR087W]
   Note: added after new annotation (PR #142)

85. ADP-ribose pyrophosphatase (EC 3.6.1.13) (ADP-ribose diphosphatase) (ADP-ribose phosphohydrolase) (Adenosine diphosphoribose pyrophosphatase) (ADPR-PPase)
   H2O + ADP-ribose ⇌ AMP + 2 H+ + D-ribofuranose 5-phosphate  (cytoplasm)
   Genes: YSA1 [YBR111C]
   Note: added after new annotation (PR #142)

86. dTTP diphosphohydrolase, EC 3.6.1.9
   dTTP + H2O → diphosphate + dTMP + H+  (cytoplasm)
   Genes: HAM1 [YJR069C]
   Note: added after new annotation (PR #142)

87. Inosine triphosphate pyrophosphatase (ITPase) (Inosine triphosphatase) (EC 3.6.1.9) (Hydroxylaminopurine sensitivity protein 1) (Non-canonical purine NTP pyrophosphatase) (Non-standard purine NTP pyrophosphatase) (Nucleoside-triphosphate diphosphatase) (Nucleoside-triphosphate pyrophosphatase) (NTPase)
   H2O + 2'-deoxyribonucleoside 5'-triphosphate ⇌ diphosphate + H+ + 2'-deoxyribonucleoside 5'-phosphate  (cytoplasm)
   Genes: HAM1 [YJR069C]
   Note: added after new annotation (PR #142)

88. Polyphosphate phosphohydrolase, EC 3.6.1.10, 3.6.1.-, 3.6.1.11
   H2O + polyphosphate ⇌ H+ + 2 phosphate  (cytoplasm)
   Genes: PPX1 [YHR201C] or PPN1 [YDR452W]
   Note: added after new annotation (PR #142)

89. Guanosine 3'-phosphate phosphohydrolase, EC 3.1.3.6
   H2O + 3'-GMP → guanosine + phosphate  (cytoplasm)
   Note: added after the Biolog update (PR #149); rhea:27862;3'-GMP_P Source

90. adenosine 3'-phosphate phosphohydrolase, EC 3.1.3.6
   H2O + 3'-AMP → adenosine + phosphate  (cytoplasm)
   Note: added after the Biolog update (PR #149); rhea:27898;3'-AMP_P Source

91. Triphosphate phosphohydrolase, EC 3.6.1.25
   H2O + triphosphate → diphosphate + phosphate  (cytoplasm)
   Genes: PPX1 [YHR201C] or PPN1 [YDR452W]
   Note: added after the Biolog update (PR #149); rhea:14157;triphosphate_P Source

92. cyclic phosphodiesterase, EC 3.1.4.37
   H2O + 2',3'-cyclic GMP → H+ + guanosine 2'-monophosphate  (cytoplasm)
   Genes: CPD1 [YGR247W]
   Note: added after the Biolog update (PR #149); rhea:37211;guanosine 2'-monophosphate_P Source

93. alkaline phosphatase, EC 3.1.3.-
   H2O + guanosine 2'-monophosphate → guanosine + phosphate  (cytoplasm)
   Note: added after the Biolog update (PR #149); metacyc:RXN-14512;guanosine 2'-monophosphate_P Source

94. alkaline phosphatase, EC 3.1.3.-
   adenosine 2'-phosphate + H2O → adenosine + phosphate  (cytoplasm)
   Note: added after the Biolog update (PR #149); rhea:37343;adenosine 2'-phosphate_P Source

95. guanylate cyclase, EC 4.6.1.2
   GTP → 3',5'-cyclic GMP + diphosphate  (cytoplasm)
   Genes: CYR1 [YJL005W]
   Note: New rxns from databases curation (PR #304)

96. 3',5'-cyclic-nucleotide phosphodiesterase, EC 3.1.4.53
   3',5'-cyclic GMP + H2O → GMP + H+  (cytoplasm)
   Genes: PDE2 [YOR360C]

97. bis(5'-adenosyl)-triphosphatase, EC 3.6.1.29
   H2O + P(1),P(3)-bis(5'-adenosyl) triphosphate → ADP + AMP + 2 H+  (cytoplasm)
   Genes: HNT2 [YDR305C]
   Note: New rxns from databases curation (PR #304)